Cardiolipin Biosynthesis CL(a-13:0/a-21:0/a-17:0/a-17:0) (SMP0044668, PW045572)

Organism: Homo sapiens
Category: Disease

Summary
Cardiolipin (CL) is an important component of the inner mitochondrial membrane where it constitutes about 20% of the total lipid composition. It is essential for the optimal function of numerous enzymes that are involved in mitochondrial energy metabolism. (Wikipedia) Cardiolipin biosynthesis occurs mainly in the mitochondria, but there also exists an alternative synthesis route for CDP-diacylglycerol that takes place in the endoplasmic reticulum. This second route may supplement this pathway. All membrane-localized enzymes are coloured dark green in the image. First, dihydroxyacetone phosphate (or glycerone phosphate) from glycolysis is used by the cytosolic enzyme glycerol-3-phosphate dehydrogenase [NAD(+)] to synthesize sn-glycerol 3-phosphate. Second, the mitochondrial outer membrane enzyme glycerol-3-phosphate acyltransferase esterifies an acyl-group to the sn-1 position of sn-glycerol 3-phosphate to form 1-acyl-sn-glycerol 3-phosphate (lysophosphatidic acid or LPA). Third, the enzyme 1-acyl-sn-glycerol-3-phosphate acyltransferase converts LPA into phosphatidic acid (PA or 1,2-diacyl-sn-glycerol 3-phosphate) by esterifying an acyl-group to the sn-2 position of the glycerol backbone. PA is then transferred to the inner mitochondrial membrane to continue cardiolipin synthesis. Fourth, magnesium-dependent phosphatidate cytidylyltransferase catalyzes the conversion of PA into CDP-diacylglycerol. Fifth, CDP-diacylglycerol--glycerol-3-phosphate 3-phosphatidyltransferase synthesizes phosphatidylglycerophosphate (PGP). Sixth, phosphatidylglycerophosphatase and protein-tyrosine phosphatase dephosphorylates PGP to form phosphatidylglycerol (PG). Last, cardiolipin synthase catalyzes the synthesis of cardiolipin by transferring a phosphatidyl group from a second CDP-diacylglycerol to PG. It requires a divalent metal cation cofactor. Newly synthesized cardiolipins undergo remodeling, a process carried out by the enzyme tafazzin. A mutated tafazzin gene disrupts this post-synthetic remodeling and causes Barth syndrome (BTHS), an X-linked human disease (PMID: 16973164). BTHS patients seem to lack acyl specificity and consequently, many potential cardiolipin species can exist (PMID: 16226238).

Proteins
Phosphatidate cytidylyltransferase 2 (CDS2, O95674); Cardiolipin synthase (CRLS1, Q9UJA2); CDP-diacylglycerol--glycerol-3-phosphate 3-phosphatidyltransferase, mitochondrial (PGS1, Q32NB8); Glycerol-3-phosphate acyltransferase 1, mitochondrial (GPAM, Q9HCL2); Glycerol-3-phosphate dehydrogenase [NAD(+)], cytoplasmic (GPD1, P21695); Phosphatidylglycerophosphatase and protein-tyrosine phosphatase 1 (PTPMT1, Q8WUK0); 1-acyl-sn-glycerol-3-phosphate acyltransferase epsilon (AGPAT5, Q9NUQ2)

Metabolites
Anteisoheneicosanoyl-CoA; Anteisotridecanoyl-CoA; CDP-DG(a-13:0/a-21:0); CDP-DG(a-17:0/a-17:0); CL(a-13:0/a-21:0/a-17:0/a-17:0); Coenzyme A; Cytidine monophosphate; Cytidine triphosphate; Dihydroxyacetone phosphate; Glycerol 3-phosphate; Hydrogen Ion; LPA(a-13:0/0:0); NAD; NADH; PA(a-13:0/a-21:0); PG(a-13:0/a-21:0); PGP(a-13:0/a-21:0); Phosphate; Pyrophosphate; Water

Reactions
1. NADH + Dihydroxyacetone phosphate + Hydrogen Ion => NAD + Glycerol 3-phosphate; enzyme: Glycerol-3-phosphate dehydrogenase [NAD(+)], cytoplasmic (GPD1)
2. Anteisotridecanoyl-CoA + Glycerol 3-phosphate => Coenzyme A + LPA(a-13:0/0:0); enzyme: Glycerol-3-phosphate acyltransferase 1, mitochondrial (GPAM)
3. Anteisoheneicosanoyl-CoA + LPA(a-13:0/0:0) => Coenzyme A + PA(a-13:0/a-21:0); enzyme: 1-acyl-sn-glycerol-3-phosphate acyltransferase epsilon (AGPAT5)
4. Cytidine triphosphate + PA(a-13:0/a-21:0) => CDP-DG(a-13:0/a-21:0) + Pyrophosphate; enzyme: Phosphatidate cytidylyltransferase 2 (CDS2); EC 2.7.7.41
5. CDP-DG(a-13:0/a-21:0) + Glycerol 3-phosphate => Cytidine monophosphate + PGP(a-13:0/a-21:0); enzyme: CDP-diacylglycerol--glycerol-3-phosphate 3-phosphatidyltransferase, mitochondrial (PGS1); EC 2.7.8.5
6. PGP(a-13:0/a-21:0) + Water => PG(a-13:0/a-21:0) + Phosphate; enzyme: Phosphatidylglycerophosphatase and protein-tyrosine phosphatase 1 (PTPMT1)
7. PG(a-13:0/a-21:0) + CDP-DG(a-17:0/a-17:0) => Cytidine monophosphate + CL(a-13:0/a-21:0/a-17:0/a-17:0); enzyme: Cardiolipin synthase (CRLS1)

Linked pathways
Glycolysis via Dihydroxyacetone phosphate

References
PMID 16678169, PMID 21173190, PMID 22409430, PMID 18238778, PMID 16460752, PMID 24549054, PMID 7772607, PMID 14702039, PMID 17974005